Path2Models BMID000000141674: Phosphonate and phosphinate metabolism
Organism: Methanocella conradii (strain DSM 24694 / JCM 17849 / CGMCC 1.5162 / HZ254)
1 reaction and 1 gene.
The model assigns no subsystems; reactions are grouped by the KEGG pathway of their KEGG reaction, so a group may be only a fragment of its pathway. Arrows are two-way because the pipeline did not curate directions.

1. Phosphonoacetate phosphonohydrolase, EC 3.11.1.2
   H2O + hydrogen phosphonatoacetate(2-) <=> H(+) + acetate + phosphate  (intracellular)
   Genes: MTC_RS10420 [Mtc_2088]